Path2Models BMID000000141246: Butanoate metabolism
Organism: Plasmodium falciparum (isolate HB3)
4 reactions and 7 genes.
The model assigns no subsystems; reactions are grouped by the KEGG pathway of their KEGG reaction, so a group may be only a fragment of its pathway. Arrows are two-way because the pipeline did not curate directions.

1. Succinate:ubiquinone oxidoreductase, EC 1.3.5.1
   succinate(2-) + Ubiquinone <-> Ubiquinol + fumarate(2-)  (intracellular)
   Genes: PFHG_01332 or PFHG_02795

2. Acetyl-CoA:acetyl-CoA C-acetyltransferase, EC 2.3.1.16, 2.3.1.9
   CoA + acetoacetyl-CoA(4-) <-> 2 acetyl-CoA(4-)  (intracellular)
   Genes: PFHG_03391

3. Acetyl-CoA:formate C-acetyltransferase, EC 1.97.1.4, 2.3.1.54
   CoA + pyruvate <-> acetyl-CoA(4-) + formate  (intracellular)
   Genes: PFHG_01031 or PFHG_01505 or PFHG_04074 or PFHG_04361

4. pyruvate:ferredoxin 2-oxidoreductase (CoA-acetylating), EC 1.2.7.-, 1.2.7.1
   H(+) + CO(2) + reduced ferredoxin + acetyl-CoA(4-) <-> CoA + oxidized ferredoxin + pyruvate  (intracellular)
   Genes: PFHG_01031 or PFHG_01505 or PFHG_04074 or PFHG_04361

Genes: PFHG_01332, PFHG_02795, PFHG_03391, PFHG_01031, PFHG_01505, PFHG_04074, PFHG_04361